A KEGG organism pathway
Organism: Streptomyces sp. CMC78 (Prokaryotes > Bacteria > Actinomycetota > Streptomyces)
Genes are placed on KEGG's reference pathway by orthology. The organism may not use every step.
Only part of this genome's gene assignments is listed here.

Reaction sequence 1 (genes listed for only part of it):
Step 1: alpha-D-Glucose => alpha-D-Glucose 6-phosphate. ATP + alpha-D-Glucose <=> ADP + alpha-D-Glucose 6-phosphate (R01786, EC 2.7.1.2). Catalysed by glucokinase: SCMC78_10140, SCMC78_40740.
Step 2: alpha-D-Glucose 6-phosphate <=> D-Fructose 6-phosphate (R13199, EC 5.3.1.9). Catalysed by glucose-6-phosphate isomerase: pgi (SCMC78_58450).
Step 3: D-Fructose 6-phosphate => D-Fructose 1,6-bisphosphate. Reaction R00756 or R05805.
Step 4: D-Fructose 1,6-bisphosphate <=> Glycerone phosphate + D-Glyceraldehyde 3-phosphate. Reaction R01068.
Step 5: Glycerone phosphate <=> D-Glyceraldehyde 3-phosphate. D-Glyceraldehyde 3-phosphate <=> Glycerone phosphate (R01015, EC 5.3.1.1). Catalysed by triosephosphate isomerase (TIM): tpiA (SCMC78_58420).
Step 6: D-Glyceraldehyde 3-phosphate <=> 3-Phospho-D-glyceroyl phosphate. D-Glyceraldehyde 3-phosphate + Orthophosphate + NAD+ <=> 3-Phospho-D-glyceroyl phosphate + NADH + H+ (R01061, EC 1.2.1.12). Catalysed by glyceraldehyde 3-phosphate dehydrogenase (phosphorylating): SCMC78_06370.
Step 7: 3-Phospho-D-glyceroyl phosphate <=> 3-Phospho-D-glycerate. Reaction R01512.
Step 8: 3-Phospho-D-glycerate <=> 2-Phospho-D-glycerate. Reaction R01518.
Step 9: 2-Phospho-D-glycerate <=> Phosphoenolpyruvate. 2-Phospho-D-glycerate <=> Phosphoenolpyruvate + H2O (R00658, EC 4.2.1.11). Catalysed by enolase 1/2/3: eno_1 (SCMC78_45750), eno_2 (SCMC78_71480).
Step 10: Phosphoenolpyruvate => Pyruvate. ATP + Pyruvate <=> ADP + Phosphoenolpyruvate (R00200, EC 2.7.1.40). Catalysed by pyruvate kinase: pyk_1 (SCMC78_19160), pyk_2 (SCMC78_57800).

Reaction sequence 2:
Step 1: Pyruvate + Thiamin diphosphate => 2-(alpha-Hydroxyethyl)thiamine diphosphate. Pyruvate + Thiamin diphosphate <=> 2-(alpha-Hydroxyethyl)thiamine diphosphate + CO2 (R00014, EC 1.2.4.1). Catalysed by pyruvate dehydrogenase E1 component: aceE_1 (SCMC78_53550), aceE_2 (SCMC78_55660).
Step 2: 2-(alpha-Hydroxyethyl)thiamine diphosphate + Enzyme N6-(lipoyl)lysine <=> [Dihydrolipoyllysine-residue acetyltransferase] S-acetyldihydrolipoyllysine + Thiamin diphosphate (R03270, EC 1.2.4.1). Catalysed by pyruvate dehydrogenase E1 component: aceE_1, aceE_2.
Step 3: [Dihydrolipoyllysine-residue acetyltransferase] S-acetyldihydrolipoyllysine <=> Acetyl-CoA + Enzyme N6-(dihydrolipoyl)lysine. Acetyl-CoA + Enzyme N6-(dihydrolipoyl)lysine <=> CoA + [Dihydrolipoyllysine-residue acetyltransferase] S-acetyldihydrolipoyllysine (R02569, EC 2.3.1.12). Catalysed by pyruvate dehydrogenase E2 component (dihydrolipoyllysine-residue acetyltransferase): sucB (SCMC78_55680).
* Alternative to steps 1-3: Pyruvate => Acetyl-CoA. Pyruvate + CoA + NAD+ <=> Acetyl-CoA + CO2 + NADH + H+ (R00209, EC 1.2.1.104). Catalysed by pyruvate dehydrogenase E1 component: aceE_1, aceE_2; dihydrolipoyl dehydrogenase: lpdA_1 (SCMC78_11960), lpdA_2 (SCMC78_55690); pyruvate dehydrogenase E2 component (dihydrolipoyllysine-residue acetyltransferase): sucB.
Step 4: Enzyme N6-(dihydrolipoyl)lysine <=> Enzyme N6-(lipoyl)lysine. Enzyme N6-(dihydrolipoyl)lysine + NAD+ <=> Enzyme N6-(lipoyl)lysine + NADH + H+ (R07618, EC 1.8.1.4). Catalysed by dihydrolipoyl dehydrogenase: lpdA_1, lpdA_2.

Further reactions:
* D-Fructose 1,6-bisphosphate => D-Fructose 6-phosphate. D-Fructose 1,6-bisphosphate + H2O <=> D-Fructose 6-phosphate + Orthophosphate (R00762, EC 3.1.3.11). Catalysed by fructose-1,6-bisphosphatase II: glpX (SCMC78_23210).
* alpha-D-Glucose <=> beta-D-Glucose (R01602, EC 5.1.3.3). Catalysed by aldose 1-epimerase: SCMC78_70510.
* beta-D-Glucose => beta-D-Glucose 6-phosphate. ATP + beta-D-Glucose <=> ADP + beta-D-Glucose 6-phosphate (R01600, EC 2.7.1.2). Catalysed by glucokinase: SCMC78_10140, SCMC78_40740.
* alpha-D-Glucose 6-phosphate <=> beta-D-Glucose 6-phosphate (R02739, EC 5.3.1.9). Catalysed by glucose-6-phosphate isomerase: pgi.
* alpha-D-Glucose 6-phosphate <=> beta-D-Fructose 6-phosphate (R02740, EC 5.3.1.9). Catalysed by glucose-6-phosphate isomerase: pgi.
* Pyruvate <=> Phosphoenolpyruvate. ATP + Pyruvate + Orthophosphate <=> AMP + Phosphoenolpyruvate + Diphosphate (R00206, EC 2.7.9.1). Catalysed by pyruvate, orthophosphate dikinase: ppdK (SCMC78_52520).
* Acetyl-CoA => Acetate. ATP + Acetate + CoA <=> ADP + Acetyl-CoA + Orthophosphate (R00229, EC 6.2.1.13). Catalysed by acetate---CoA ligase (ADP-forming): SCMC78_28360.
* Acetate => Acetyl-CoA. ATP + Acetate + CoA <=> AMP + Diphosphate + Acetyl-CoA (R00235, EC 6.2.1.1). Catalysed by acetyl-CoA synthetase: ibuL (SCMC78_10760), acs (SCMC78_31560).
* Acetaldehyde <=> Acetate. Acetaldehyde + NAD+ + H2O <=> Acetate + NADH + H+ (R00710, EC 1.2.1.3). Catalysed by aldehyde dehydrogenase (NAD+): SCMC78_24620, SCMC78_53970.
* Ethanol <=> Acetaldehyde. Ethanol + NAD+ <=> Acetaldehyde + NADH + H+ (R00754, EC 1.1.1.1). Catalysed by S-(hydroxymethyl)glutathione dehydrogenase / alcohol dehydrogenase: SCMC78_60860.
* D-Glucose 1-phosphate <=> alpha-D-Glucose 6-phosphate (R00959, EC 5.4.2.2). Catalysed by phosphoglucomutase: pgm (SCMC78_71600).

This pathway is Glycolysis / Gluconeogenesis - Streptomyces sp. CMC78.
KEGG pathway stcm00010
Class: Metabolism > Carbohydrate metabolism

Modules complete in this genome:
* Glycolysis, core module involving three-carbon compounds (M00002)
* Gluconeogenesis, oxaloacetate => fructose-6P (M00003)
* Glycolysis (Embden-Meyerhof pathway), glucose => pyruvate (M00001)
* Pyruvate oxidation, pyruvate => acetyl-CoA (M00307)
